One subsystem of AGORA2 Mycobacterium abscessus M93, a genome-scale metabolic model of Mycobacterium abscessus M93, version 2.01: 10 reactions and 9 genes.
Reactions are grouped by the subsystem they have in other AGORA2 strains.

1. glutamate-1-semialdehyde aminotransferase, EC 5.4.3.8
   L-Glutamate 1-semialdehyde <-> 5-Amino-4-oxopentanoate  (cytoplasm)
   Genes: OUW_RS19720
   MetaNetX MNXR2422

2. Porphobilinogen Synthase, EC 4.2.1.24
   2 5-Amino-4-oxopentanoate -> 2 H2O + H+ + Porphobilinogen  (cytoplasm)
   Genes: OUW_RS19775
   Rhea 24067; KEGG R00036; MetaNetX MNXR103095

3. Hydroxymethylbilane Synthase, EC 2.5.1.61, 4.3.1.8
   H2O + 4 Porphobilinogen -> Hydroxymethylbilane + 4 Ammonium  (cytoplasm)
   Genes: OUW_RS19785
   Rhea 13188; KEGG R00084; MetaNetX MNXR100658

4. Uroporphyrinogen-Iii Synthase, EC 4.2.1.75
   Hydroxymethylbilane -> H2O + Uroporphyrinogen III  (cytoplasm)
   Genes: OUW_RS19780
   KEGG R03165; MetaNetX MNXR105139

5. Uroporphyrinogen Decarboxylase (Uroporphyrinogen Iii), EC 4.1.1.37
   4 H+ + Uroporphyrinogen III -> 4 CO2 + Coproporphyrinogen III  (cytoplasm)
   Genes: OUW_RS14570
   KEGG R03197; MetaNetX MNXR105140

6. Coproporphyrinogen Oxidase (O2 Required), EC 1.3.3.3
   Coproporphyrinogen III + 2 H+ + O2 -> 2 CO2 + 2 H2O + Protoporphyrinogen IX  (cytoplasm)
   Genes: OUW_RS04495
   Rhea 18260; KEGG R03220; MetaNetX MNXR96880

7. protoporphyrin hydrolase, EC 1.3.3.4
   3 O2 + 2 Protoporphyrinogen IX -> 6 H2O + 2 Protoporphyrin  (cytoplasm)
   Genes: OUW_RS14565
   MetaNetX MNXR69777

8. Ferrochelatase, Cytosol
   Fe2+ + Protoporphyrin -> 2 H+ + Protoheme  (cytoplasm)
   Genes: OUW_RS13680
   MetaNetX MNXR70157

9. Heme O synthase, EC 2.5.1.-
   Farnesyl diphosphate + H2O + Protoheme -> Heme O + Diphosphate  (cytoplasm)
   Genes: OUW_RS13495
   MetaNetX MNXR83103

10. uroporphyrinogen decarboxylase (uroporphyrinogen I), EC 4.1.1.37
   UroporphyrinogenI + 4 H+ -> 4 CO2 + Coproporphyrinogen I  (cytoplasm)
   Genes: OUW_RS14570
   MetaNetX MNXR5289

Subsystem: Heme synthesis